29522.32 (emmamglass/ProbioticsAndWomensHealth): Pentose and glucuronate interconversions
Organism: Brachyspira aalborgi
9 reactions and 9 genes.
The model file names no subsystems; reactions are grouped by the subsystem or pathway that their identifiers have in BiGG, VMH, KEGG or MetaCyc, so a group may be only a fragment of its pathway.
The model names genes by KEGG entries, such as bpj:B2904_orf909. These are probably homologs, not this organism's own genes.

1. D-Mannonate:NAD+ 5-oxidoreductase (rxn01775_c), EC 1.1.1.57
   D-Mannonate + NAD <-> D-Fructuronate + NADH + H+  (cytosol)
   Genes: bpj:B2904_orf909

2. D-glucuronate aldose-ketose-isomerase (rxn15213_c), EC 5.3.1.12
   beta-D-Glucuronic acid <-> D-Fructuronate  (cytosol)
   Genes: bip:Bint_2442

3. D-Galacturonate aldose-ketose-isomerase (rxn15293_c), EC 5.3.1.12
   galacturonate <-> D-Tagaturonate  (cytosol)
   Genes: bip:Bint_2442

4. ATP:D-ribulose 5-phosphotransferase (rxn15219_c), EC 2.7.1.16
   alpha-D-Ribulose + ATP <-> ADP + H+ + D-Ribulose5-phosphate  (cytosol)
   Genes: pala:CO695_16210

5. D-mannonate hydro-lyase (rxn03885_c), EC 4.2.1.8
   D-Mannonate -> H2O + 2-keto-3-deoxygluconate  (cytosol)
   Genes: bhp:BHAMNSH16_04910

6. D-xylose aldose-ketose-isomerase (rxn38835_c), EC 5.3.1.5
   alpha-D-Xylose <-> D-Lyxulose  (cytosol)
   Genes: bhp:BHAMNSH16_02175

7. Xylulokinase (rxn32122_c), EC 2.7.1.17
   D-Lyxulose + ATP <-> ADP + H+ + D-Xylulose5-phosphate  (cytosol)
   Genes: cew:EKH84_03045 or bpo:BP951000_2317

8. 2,3-cis-polyol(DPN) dehydrogenase (C3-5) (rxn37675_c), EC 1.1.1.9
   Xylitol + NAD <-> NADH + H+ + D-Lyxulose  (cytosol)
   Genes: amt:Amet_0590

9. Atp:L-Xylulose 1-Phosphotransferase (rxn01390_c), EC 2.7.1.5
   L-Lyxulose + ATP <-> L-Xylulose 1-phosphate + ADP + H+  (cytosol)
   Genes: bpj:B2904_orf1428

Genes: bpj:B2904_orf909, bip:Bint_2442, pala:CO695_16210, cew:EKH84_03045, bpo:BP951000_2317, bhp:BHAMNSH16_04910, bhp:BHAMNSH16_02175, bpj:B2904_orf1428, amt:Amet_0590